Bacteroides_fragilis_YCH46_SEED_model (yw595/SEED): Reactions with no subsystem (part 3 of 3)
Organism: Bacteroides fragilis YCH46
469 reactions and 226 genes.

reaction | equation | compartment | EC | gene rule | PMID
10-methyl-trans-undec-2-enoyl-ACP:NAD+ oxidoreductase (A-specific) | NADH + H+ + 10-methyl-trans-undec-2-enoyl-ACP => NAD + 10-methyl-undecanoyl-ACP | cytosol | 1.3.1.0 | peg.1024 | -
10-methyl-undecanoyl-ACP:malonyl-[acyl-carrier-protein] C-acyltransferase (decarboxylating) | H+ + Malonyl-acyl-carrierprotein- + 10-methyl-undecanoyl-ACP => CO2 + ACP + 12-methyl-3-oxo-tridecanoyl-ACP | cytosol | 2.3.1.0 | (peg.2733 and peg.467) or (peg.369 and peg.371 and peg.467) | -
Lead (Pb+2) ABC transporter | H2O [cytosol] + ATP [cytosol] + Pb [cytosol] => ADP [cytosol] + Phosphate [cytosol] + H+ [cytosol] + Pb [extracellular] | several | - | peg.1592 | -
ADNt2r | H+ [extracellular] + Adenosine [extracellular] <=> H+ [cytosol] + Adenosine [cytosol] | several | - | peg.1099 | -
glucuronate transport in via proton symport | H+ [extracellular] + Glucuronate [extracellular] <=> H+ [cytosol] + Glucuronate [cytosol] | several | 2.A.1.14.- | peg.89 | -
cobalt transport in/out via permease (no H+) | Co2+ [extracellular] => Co2+ [cytosol] | several | - | peg.1647 | -
Guanosine ion-coupled transport | H+ [extracellular] + Guanosine [extracellular] <=> H+ [cytosol] + Guanosine [cytosol] | several | - | peg.1099 | -
trans-Octodec-2-enoyl-ACP hydro-lyase | 3-Hydroxyoctodecanoyl-ACP <=> H2O + trans-Octodec-2-enoyl-ACP | cytosol | 4.2.1.0 | peg.810 | -
trans-Octodec-2-enoyl-ACP:NAD+ oxidoreductase (A-specific) | NADH + H+ + trans-Octodec-2-enoyl-ACP => NAD + Octodecanoyl-ACP | cytosol | 1.3.1.0 | peg.1024 | -
Uridine ion-coupled transport | H+ [extracellular] + Uridine [extracellular] <=> H+ [cytosol] + Uridine [cytosol] | several | - | peg.1099 | -
isohexadecanoyl-lipoteichoic acid synthesis (n=24), linked, N-acetylglucosamine substituted | 24 UDP-N-acetylglucosamine + Isohexadecanoyllipoteichoic acid (n=24), linked, unsubstituted <=> 24 UDP + Isohexadecanoyllipoteichoic acid (n=24), linked, N-acetyl-D-glucosamine | cytosol | 2.7.8.- | peg.3719 | -
ATP:nicotinamide-nucleotide adenylyltransferase | ATP + Nicotinamide ribonucleotide <=> NAD + PPi | cytosol | 2.7.7.18 | peg.3762 | -
stearoyl-lipoteichoic acid synthesis (n=24), linked, glucose substituted | 24 UDP-glucose + Stearoyllipoteichoic acid (n=24), linked, unsubstituted <=> 24 UDP + Stearoyllipoteichoic acid (n=24), linked, glucose substituted | cytosol | 2.4.1.52 | peg.1341 | -
stearoyl-lipoteichoic acid synthesis (n=24), linked, N-acetylglucosamine substituted | 24 UDP-N-acetylglucosamine + Stearoyllipoteichoic acid (n=24), linked, unsubstituted <=> 24 UDP + Stearoyllipoteichoic acid (n=24), linked, N-acetyl-D-glucosamine | cytosol | 2.7.8.- | peg.3719 | -
FACOAL160(ISO) | ATP + CoA + H+ + fa6 => PPi + AMP + fa6coa | cytosol | 6.2.1.3 | (peg.1746) or (peg.2409) or (peg.2568) or (peg.3910) or (peg.405) or (peg.4454) | -
potassium transport out via proton antiport | H+ [extracellular] + K+ [cytosol] <=> H+ [cytosol] + K+ [extracellular] | several | 2.A.37.-.- | (peg.1541 and peg.1542) or (peg.3447) or (peg.714 and peg.792) | -
D-alanine-poly(phosphoribitol) ligase | 45 ATP + 45 D-Alanine + Prenol-45n teichoic acid => 45 PPi + 45 AMP + Prenol-45n teichoic acid-alanine substituted | cytosol | 6.1.1.13 | peg.3396 | -
chromate transport out via proton antiport | H+ [extracellular] + chromate [cytosol] <=> H+ [cytosol] + chromate [extracellular] | several | 2.A.51.-.- | peg.2598 and peg.2599 | -
2-Amino-4-hydroxy-6-(erythro-1,2,3-trihydroxypropyl) | 3 H2O + 7,8-Dihydroneopterin 3'-triphosphate => 3 Phosphate + 3 H+ + Dihydroneopterin | cytosol | 3.1.3.1 | (peg.1140) or (peg.191) or (peg.2360) | -
4-Nitrophenyl phosphate phosphohydrolase | H2O + 4-Nitrophenyl phosphate => Phosphate + H+ + PNP | cytosol | 3.1.3.1 | (peg.1140) or (peg.191) or (peg.2360) | -
FACOAL150(anteiso) | ATP + CoA + H+ + fa4 => PPi + AMP + fa4coa | cytosol | 6.2.1.3 | (peg.1746) or (peg.2409) or (peg.2568) or (peg.3910) or (peg.405) or (peg.4454) | -
1-tetradecanoyl-sn-glycerol 3-phosphate O-acyltransferase (n-C14:0) | Myristoyl-ACP + 1-tetradecanoyl-sn-glycerol 3-phosphate => ACP + 1,2-ditetradecanoyl-sn-glycerol 3-phosphate | cytosol | 2.3.1.51 | (peg.3382) or (peg.3640) | -
palmitoyl-lipoteichoic acid synthesis (n=24), linked, glucose substituted | 24 UDP-glucose + Palmitoyllipoteichoic acid (n=24), linked, unsubstituted <=> 24 UDP + Palmitoyllipoteichoic acid (n=24), linked, glucose substituted | cytosol | 2.4.1.52 | peg.1341 | -
4-methyl-3-hydroxy-pentanoyl-ACP hydro-lyase | 4-methyl-3-hydroxy-pentanoyl-ACP <=> H2O + 4-methyl-trans-pent-2-enoyl-ACP | cytosol | 4.2.1.0 | peg.810 | -
4-methyl-trans-pent-2-enoyl-ACP:NAD+ oxidoreductase (A-specific) | NADH + H+ + 4-methyl-trans-pent-2-enoyl-ACP => NAD + 4-methyl-pentanoyl-ACP | cytosol | 1.3.1.0 | peg.1024 | -
4-methyl-pentanoyl-ACP:malonyl-[acyl-carrier-protein] C-acyltransferase (decarboxylating) | H+ + Malonyl-acyl-carrierprotein- + 4-methyl-pentanoyl-ACP => CO2 + ACP + 6-methyl-3-oxo-heptanoyl-ACP | cytosol | 2.3.1.0 | (peg.2733 and peg.467) or (peg.369 and peg.371 and peg.467) | -
2',3'-Cyclic AMP 3'-nucleotidohydrolase | H2O + 2',3'-Cyclic AMP => 3'-AMP | cytosol | 3.1.4.16 | (peg.2491) or (peg.2687) | -
palmitoyl-lipoteichoic acid synthesis (n=24), linked, N-acetylglucosamine substituted | 24 UDP-N-acetylglucosamine + Palmitoyllipoteichoic acid (n=24), linked, unsubstituted <=> 24 UDP + Palmitoyllipoteichoic acid (n=24), linked, N-acetyl-D-glucosamine | cytosol | 2.7.8.- | peg.3719 | -
Urea transport via facilitate diffusion | Urea [extracellular] <=> Urea [cytosol] | several | - | peg.1238 | -
fatty-acid--CoA ligase (hexadecenoate), peroxisomal | ATP + CoA + H+ + hexadecenoate => PPi + AMP + Hexadecenoyl-CoA | cytosol | 6.2.1.3 | (peg.1746) or (peg.2409) or (peg.2568) or (peg.3910) or (peg.405) or (peg.4454) | -
isoheptadecanoyl-lipoteichoic acid synthesis (n=24), linked, glucose substituted | 24 UDP-glucose + Isoheptadecanoyllipoteichoic acid (n=24), linked, unsubstituted <=> 24 UDP + Isoheptadecanoyllipoteichoic acid (n=24), linked, glucose substituted | cytosol | 2.4.1.52 | peg.1341 | -
myristoyl-lipoteichoic acid synthesis (n=24), linked, N-acetylglucosamine substituted | 24 UDP-N-acetylglucosamine + Myristoyllipoteichoic acid (n=24), linked, unsubstituted <=> 24 UDP + Myristoyllipoteichoic acid (n=24), linked, N-acetyl-D-glucosamine | cytosol | 2.7.8.- | peg.3719 | -
FACOAL150(ISO) | ATP + CoA + H+ + fa3 => PPi + AMP + fa3coa | cytosol | 6.2.1.3 | (peg.1746) or (peg.2409) or (peg.2568) or (peg.3910) or (peg.405) or (peg.4454) | -
1-hexadec-7-enoyl-sn-glycerol 3-phosphate O-acyltransferase (n-C16:1) | Hexadecenoyl-ACP + 1-hexadec-9-enoyl-sn-glycerol 3-phosphate => ACP + 1,2-dihexadec-9-enoyl-sn-glycerol 3-phosphate | cytosol | 2.3.1.51 | (peg.3382) or (peg.3640) | -
CDP-diacylglycerol synthetase (n-C16:1) | CTP + 1,2-dihexadec-9-enoyl-sn-glycerol 3-phosphate <=> PPi + CDP-1,2-dihexadec-9-enoylglycerol | cytosol | 2.7.7.41 | (peg.3641) or (peg.693) | -
Phosphatidylserine syntase (n-C16:1) | L-Serine + CDP-1,2-dihexadec-9-enoylglycerol => CMP + H+ + phosphatidylserine dihexadec-9-enoyl | cytosol | 2.7.8.8 | peg.591 | -
Phosphatidylserine decarboxylase (n-C16:1) | 2 H+ + phosphatidylserine dihexadec-9-enoyl <=> CO2 + phosphatidylethanolamine dihexadec-9enoyl | cytosol | 4.1.1.65 | peg.592 | -
diacylglycerol kinase (n-C16:1) | ATP + 1,2-Diacyl-sn-glycerol dihexadec-9-enoyl <=> ADP + 1,2-dihexadec-9-enoyl-sn-glycerol 3-phosphate | cytosol | 2.7.1.107 | peg.1821 | -
Crotono-betaine ABC transport | H2O [cytosol] + ATP [cytosol] + crotonobetaine [extracellular] => ADP [cytosol] + Phosphate [cytosol] + H+ [cytosol] + crotonobetaine [cytosol] | several | - | peg.1186 and peg.1750 and peg.1751 | -
Thymidine ion-coupled transport | H+ [extracellular] + Thymidine [extracellular] <=> H+ [cytosol] + Thymidine [cytosol] | several | - | peg.1099 | -
Putrescine-ABC transport | H2O [cytosol] + ATP [cytosol] + Putrescine [extracellular] => ADP [cytosol] + Phosphate [cytosol] + H+ [cytosol] + Putrescine [cytosol] | several | 3.6.3.31 | peg.3112 and peg.3113 and peg.3114 and peg.3115 | -
14-methyl-3-hydroxy-pentadecanoyl-ACP hydro-lyase | 14-methyl-3-hydroxy-pentadecanoyl-ACP <=> H2O + 14-methyl-trans-pentadec-2-enoyl-ACP | cytosol | 4.2.1.0 | peg.810 | -
14-methyl-trans-pentadec-2-enoyl-ACP:NAD+ oxidoreductase (A-specific) | NADH + H+ + 14-methyl-trans-pentadec-2-enoyl-ACP => NAD + 14-methyl-pentadecanoyl-ACP | cytosol | 1.3.1.0 | peg.1024 | -
Cobalamin uptake in via ABC transport | H2O [cytosol] + ATP [cytosol] + Vitamin B12r [extracellular] => ADP [cytosol] + Phosphate [cytosol] + H+ [cytosol] + Vitamin B12r [cytosol] | several | 3.6.3.33 | peg.1849 | -
diacylglycerol kinase (n-C18:1) | ATP + 1,2-Diacyl-sn-glycerol dioctadec-11-enoyl <=> ADP + 1,2-dioctadec-11-enoyl-sn-glycerol 3-phosphate | cytosol | 2.7.1.107 | peg.1821 | -
CDP-diacylglycerol synthetase (n-C18:1) | CTP + 1,2-dioctadec-11-enoyl-sn-glycerol 3-phosphate <=> PPi + CDP-1,2-dioctadec-11-enoylglycerol | cytosol | 2.7.7.41 | (peg.3641) or (peg.693) | -
Phosphatidylserine syntase (n-C18:1) | L-Serine + CDP-1,2-dioctadec-11-enoylglycerol => CMP + H+ + phosphatidylserine dioctadec-11-enoyl | cytosol | 2.7.8.8 | peg.591 | -
Phosphatidylserine decarboxylase (n-C18:1) | 2 H+ + phosphatidylserine dioctadec-11-enoyl <=> CO2 + phosphatidylethanolamine dioctadec-11-enoyl | cytosol | 4.1.1.65 | peg.592 | -
anteisoheptadecanoyl-lipoteichoic acid synthesis (n=24), linked, glucose substituted | 24 UDP-glucose + Anteisoheptadecanoyllipoteichoic acid (n=24), linked, unsubstituted <=> 24 UDP + Anteisoheptadecanoyllipoteichoic acid (n=24), linked, glucose substituted | cytosol | 2.4.1.52 | peg.1341 | -
(S)-Dihydroorotate:oxygen oxidoreductase | O2 + S-Dihydroorotate => H2O2 + Orotate | cytosol | 1.3.3.1 | (peg.1817) or (peg.2243 and peg.2244) | -
Orotidine-5'-phosphate:pyrophosphate phosphoribosyltransferase | PRPP + Orotate => PPi + Orotidylic acid | cytosol | 2.4.2.10 | peg.333 | -
Orotidine-5'-phosphate carboxy-lyase | H+ + Orotidylic acid => CO2 + UMP | cytosol | 4.1.1.23 | peg.813 | -
anteisoheptadecanoyl-lipoteichoic acid synthesis (n=24), linked, N-acetylglucosamine substituted | 24 UDP-N-acetylglucosamine + Anteisoheptadecanoyllipoteichoic acid (n=24), linked, unsubstituted <=> 24 UDP + Anteisoheptadecanoyllipoteichoic acid (n=24), linked, N-acetyl-D-glucosamine | cytosol | 2.7.8.- | peg.3719 | -
trans,trans-Farnesyl-diphosphate:isopentenyl-diphosphate | Isopentenyldiphosphate + Farnesyldiphosphate => PPi + Geranylgeranyl diphosphate | cytosol | 2.5.1.29 | (peg.3798) or (peg.883) | -
GGTT | Isopentenyldiphosphate + Geranylgeranyl diphosphate => PPi + pendp | cytosol | 2.5.1.81 | (peg.3798) or (peg.883) | -
PPTT | Isopentenyldiphosphate + pendp => PPi + all-trans-Hexaprenyl diphosphate | cytosol | 2.5.1.33 | (peg.3798) or (peg.883) | -
trans-hexaprenyltranstransferase | Isopentenyldiphosphate + all-trans-Hexaprenyl diphosphate => PPi + all-trans-Heptaprenyl diphosphate | cytosol | 2.5.1.30 | (peg.3798) or (peg.883) | -
rxn12008 | Isopentenyldiphosphate + all-trans-Heptaprenyl diphosphate => PPi + Farnesylfarnesylgeraniol | cytosol | 2.5.1.- | (peg.3798) or (peg.883) | -
1,4-dihydroxy-2-naphthoate octaprenyltransferase | H+ + 1-4-Dihydroxy-2-naphthoate + Farnesylfarnesylgeraniol => CO2 + PPi + 2-Demethylmenaquinol 8 | cytosol | 2.5.1.74 | peg.3764 | -
fumarate reductase | Fumarate + 2-Demethylmenaquinol 8 <=> Succinate + 2-Demethylmenaquinone 8 | cytosol | 1.3.99.1 | peg.4540 and peg.4541 | -
fumarate reductase | Fumarate + Menaquinol 8 <=> Succinate + Menaquinone 8 | cytosol | 1.3.99.1 | peg.4540 and peg.4541 | -
succinate dehydrogenase (irreversible) | Succinate + Ubiquinone-8 <=> Fumarate + Ubiquinol-8 | cytosol | 1.3.99.1 | peg.4540 and peg.4541 | -
(S)-Malate hydro-lyase | L-Malate <=> H2O + Fumarate | cytosol | 4.2.1.2 | peg.430 | -
Isocitrate glyoxylate-lyase | Isocitrate <=> Succinate + Glyoxalate | cytosol | 4.1.3.1 | GAPFILLING | -
Glycolate:NADP+ oxidoreductase | NADP + Glycolate <=> NADPH + Glyoxalate + H+ | cytosol | 1.1.1.79 | GAPFILLING | -
NADH dehydrogenase (menaquinone-8 & 0 protons) | NADH + H+ + Menaquinone 8 => NAD + Menaquinol 8 | cytosol | 1.6.5.3 | peg.1559 | -
cytochrome oxidase bd (menaquinol-8: 2 protons) | 0.5 O2 [cytosol] + 2 H+ [cytosol] + Menaquinol 8 [cytosol] => H2O [cytosol] + 2 H+ [extracellular] + Menaquinone 8 [cytosol] | several | - | (peg.1254 and peg.1255) or (peg.4539) | -
dihydroorotic acid (menaquinone-8) | S-Dihydroorotate + Menaquinone 8 => Orotate + Menaquinol 8 | cytosol | 1.3.3.1 | (peg.1817) or (peg.2243 and peg.2244) | -
NADH dehydrogenase (demethylmenaquinone-8 & 0 protons) | NADH + H+ + 2-Demethylmenaquinone 8 => NAD + 2-Demethylmenaquinol 8 | cytosol | 1.6.5.2, 1.6.5.3 | peg.1559 | -
S-adenosylmethione:2-demethylmenaquinone methyltransferase | S-Adenosyl-L-methionine + 2-Demethylmenaquinone 8 => S-Adenosyl-homocysteine + H+ + Menaquinone 8 | cytosol | - | peg.108 | -
adenylate kinase (Inorganic triphosphate) | AMP + H+ + Triphosphate <=> ADP + PPi | cytosol | 2.7.4.3 | peg.843 | -
Carbonic acid hydro-lyase | H+ + H2CO3 <=> H2O + CO2 | cytosol | 4.2.1.1 | peg.2501 | -
D-Methionine-ABC transport | H2O [cytosol] + ATP [cytosol] + D-Methionine [extracellular] => ADP [cytosol] + Phosphate [cytosol] + H+ [cytosol] + D-Methionine [cytosol] | several | 7.4.2.j | peg.4149 | -
5'-nucleotidase (dUMP) | H2O + dUMP => Phosphate + H+ + Deoxyuridine | cytosol | 3.1.3.5 | (peg.2491) or (peg.2687) or (peg.578 and peg.579) or (peg.602) | -
L-Methionine ABC transport | H2O [cytosol] + ATP [cytosol] + L-Methionine [extracellular] => ADP [cytosol] + Phosphate [cytosol] + L-Methionine [cytosol] + H+ [cytosol] | several | 3.6.3.22 | peg.4149 | -
isohexadecanoyl-lipoteichoic acid synthesis (n=24), linked, glucose substituted | 24 UDP-glucose + Isohexadecanoyllipoteichoic acid (n=24), linked, unsubstituted <=> 24 UDP + Isohexadecanoyllipoteichoic acid (n=24), linked, glucose substituted | cytosol | 2.4.1.52 | peg.1341 | -
Nicotinate D-ribonucleotide phosphohydrolase | H2O + Nicotinate ribonucleotide => Phosphate + H+ + Nicotinate D-ribonucleoside | cytosol | 3.1.3.5 | (peg.2491) or (peg.2687) or (peg.578 and peg.579) | -
Nicotinate D-ribonucleoside:orthophosphate ribosyltransferase | Phosphate + Nicotinate D-ribonucleoside <=> Niacin + Ribose 1-phosphate | cytosol | 2.4.2.1 | (peg.1265) or (peg.2449) | -
N-Ribosylnicotinamide:orthophosphate ribosyltransferase | Phosphate + N-Ribosylnicotinamide <=> Nicotinamide + Ribose 1-phosphate | cytosol | 2.4.2.1 | (peg.1265) or (peg.2449) | -
hydrogenase (ubiquinone-8: 2 protons) | 2 H+ [cytosol] + H2 [cytosol] + Ubiquinone-8 [cytosol] => 2 H+ [extracellular] + Ubiquinol-8 [cytosol] | several | 1.18.99.1 | peg.1254 | -
cadminum transport out via antiport | H+ [extracellular] + K+ [extracellular] + Cd2+ [cytosol] <=> H+ [cytosol] + K+ [cytosol] + Cd2+ [extracellular] | several | - | peg.3023 | -
isotetradecanoyl-lipoteichoic acid synthesis (n=24), linked, N-acetylglucosamine substituted | 24 UDP-N-acetylglucosamine + Isotetradecanoyllipoteichoic acid (n=24), linked, unsubstituted <=> 24 UDP + Isotetradecanoyllipoteichoic acid (n=24), linked, N-acetyl-D-glucosamine | cytosol | 2.7.8.- | peg.3719 | -
Nicotinamide ribonucleotide phosphohydrolase | H2O + Nicotinamide ribonucleotide => Phosphate + H+ + N-Ribosylnicotinamide | cytosol | 3.1.3.5 | (peg.2491) or (peg.2687) or (peg.578 and peg.579) | -
Pyrophosphate phosphohydrolase | H2O + PPi => 2 Phosphate + 2 H+ | cytosol | 3.6.1.1 | peg.1077 | -
isopentadecanoyl-lipoteichoic acid synthesis (n=24), linked, N-acetylglucosamine substituted | 24 UDP-N-acetylglucosamine + Isopentadecanoyllipoteichoic acid (n=24), linked, unsubstituted <=> 24 UDP + Isopentadecanoyllipoteichoic acid (n=24), linked, N-acetyl-D-glucosamine | cytosol | 2.7.8.- | peg.3719 | -
FACOAL170(anteiso) | ATP + CoA + H+ + fa12 => PPi + AMP + fa12coa | cytosol | 6.2.1.3 | (peg.1746) or (peg.2409) or (peg.2568) or (peg.3910) or (peg.405) or (peg.4454) | -
D-xylose transport in via proton symport | H+ [extracellular] + Xylose [extracellular] <=> H+ [cytosol] + Xylose [cytosol] | several | - | (peg.1981) or (peg.4517) | -
cadmium transport out via ABC system | H2O [cytosol] + ATP [cytosol] + Cd2+ [cytosol] => ADP [cytosol] + Phosphate [cytosol] + H+ [cytosol] + Cd2+ [extracellular] | several | 3.6.3.3, 3.6.3.46, 3.A.3.-.- | peg.1592 | -
isotetradecanoyl-lipoteichoic acid synthesis (n=24), linked, glucose substituted | 24 UDP-glucose + Isotetradecanoyllipoteichoic acid (n=24), linked, unsubstituted <=> 24 UDP + Isotetradecanoyllipoteichoic acid (n=24), linked, glucose substituted | cytosol | 2.4.1.52 | peg.1341 | -
O-Succinylbenzoyl-CoA 1,4-dihydroxy-2-naphthoate-lyase | Succinylbenzoyl-CoA => CoA + 1-4-Dihydroxy-2-naphthoate | cytosol | 4.1.3.36 | peg.1895 | -
Phosphoenolpyruvate:UDP-N-acetyl-D-glucosamine | UDP-N-acetylglucosamine + Phosphoenolpyruvate <=> Phosphate + H+ + UDP-N-acetylglucosamine enolpyruvate | cytosol | 2.5.1.7 | peg.3756 | -
UDP-N-acetylmuramate:NADP+ oxidoreductase | NADPH + H+ + UDP-N-acetylglucosamine enolpyruvate => NADP + UDP-MurNAc | cytosol | 1.1.1.158, 1.3.1.98 | peg.3210 | -
fatty-acid--CoA ligase (tetradecanoate) | ATP + CoA + H+ + Myristic acid => PPi + AMP + Myristoyl-CoA | cytosol | 6.2.1.3 | (peg.1746) or (peg.2409) or (peg.2568) or (peg.3910) or (peg.405) or (peg.4454) | -
1-octadec-7-enoyl-sn-glycerol 3-phosphate O-acyltransferase (n-C18:1) | Octadecenoyl-ACP + 1-octadec-11-enoyl-sn-glycerol 3-phosphate => ACP + 1,2-dioctadec-11-enoyl-sn-glycerol 3-phosphate | cytosol | 2.3.1.51 | (peg.3382) or (peg.3640) | -
D-AlanineD-Alanine ligase (ADP-forming) | ATP + 2 D-Alanine => ADP + Phosphate + H+ + Ala-Ala | cytosol | 6.3.2.4 | peg.199 | -
UDP-N-acetylmuramoyl-L-alanyl-D-glutamyl-meso-2,6- | ATP + Ala-Ala + UDP-N-acetylmuramoyl-L-alanyl-D-gamma-glutamyl-meso-2-6-diaminopimelate => ADP + Phosphate + H+ + UDP-N-acetylmuramoyl-L-alanyl-D-glutamyl-6-carboxy-L-lysyl-D-alanyl- D-alanine | cytosol | 6.3.2.15 | peg.29 | -
dihydoorotic acid dehydrogenase (quinone8) | S-Dihydroorotate + Ubiquinone-8 => Orotate + Ubiquinol-8 | cytosol | 1.3.3.1, 1.3.5.2 | (peg.1817) or (peg.2243 and peg.2244) | -
1-hexadecanoyl-sn-glycerol 3-phosphate O-acyltransferase (n-C16:0) | Palmitoyl-ACP + 1-hexadecanoyl-sn-glycerol 3-phosphate => ACP + 1,2-dihexadecanoyl-sn-glycerol 3-phosphate | cytosol | 2.3.1.51 | (peg.3382) or (peg.3640) | -
anteisopentadecanoyl-lipoteichoic acid synthesis (n=24), linked, glucose substituted | 24 UDP-glucose + Anteisopentadecanoyllipoteichoic acid (n=24), linked, unsubstituted <=> 24 UDP + Anteisopentadecanoyllipoteichoic acid (n=24), linked, glucose substituted | cytosol | 2.4.1.52 | peg.1341 | -
Deoxycytidine ion-coupled transport | H+ [extracellular] + Deoxycytidine [extracellular] <=> H+ [cytosol] + Deoxycytidine [cytosol] | several | - | peg.1099 | -
ATP phosphohydrolase (protein-secreting) | H2O + ATP => ADP + Phosphate + H+ | cytosol | 3.6.1.3 | none (spontaneous) | -
2-Oxo-4-methyl-3-carboxypentanoate decarboxylation | H+ + 2-isopropyl-3-oxosuccinate => CO2 + 4MOP | cytosol | - | none (spontaneous) | -
4-Methyl-2-oxopentanoate:NAD+ oxidoreductase | NAD + CoA + 4MOP <=> NADH + CO2 + Isovaleryl-CoA | cytosol | 1.2.1.25 | GAPFILLING | -
rxn04132 | H2O + 5-Hydroxyisourate => CO2 + (R)-Allantoin | cytosol | - | none (spontaneous) | -
rxn04133 | H2O + 5-Hydroxyisourate => CO2 + Allantoin | cytosol | - | none (spontaneous) | -
H2Ot5 | H2O [cytosol] => H2O [extracellular] | several | - | none (spontaneous) | -
CO2 transport via diffusion | CO2 [extracellular] <=> CO2 [cytosol] | several | - | none (spontaneous) | -
O2 transport via diffusion | O2 [extracellular] <=> O2 [cytosol] | several | - | none (spontaneous) | -
L-glutamate 5-semialdehyde dehydratase (spontaneous) | L-Glutamate5-semialdehyde => H2O + H+ + 1-Pyrroline-5-carboxylate | cytosol | - | none (spontaneous) | -
rxn03012 | L-2-Amino-6-oxopimelate => H2O + H+ + tetrahydrodipicolinate | cytosol | 3.5.99.- | none (spontaneous) | -
carbamate hydro-lyase | 2 H+ + Carbamate <=> CO2 + NH3 | cytosol | 4.2.1.104 | none (spontaneous) | -
L-2-amino-3-oxobutanoate decarboxylation (spontaneous) | H+ + L-2-Amino-acetoacetate => CO2 + Aminoacetone | cytosol | - | none (spontaneous) | -
rxn04457 | H+ + 5-Hydroxy-2-oxo-4-ureido-2,5-dihydro-1H-imidazole-5-carboxylate => CO2 + (R)-Allantoin | cytosol | - | none (spontaneous) | -
rxn04456 | H+ + 5-Hydroxy-2-oxo-4-ureido-2,5-dihydro-1H-imidazole-5-carboxylate => CO2 + Allantoin | cytosol | 4.1.1.- | none (spontaneous) | -
2-Aminoadipate 6-semialdehyde | 2-Aminoadipate 6-semialdehyde => H2O + H+ + delta1-Piperideine-6-L-carboxylate | cytosol | 1.4.1.18 | none (spontaneous) | -
6-Amino-2-oxohexanoate cyclation | 2-Oxo-6-aminocaproate => H2O + H+ + delta1-Piperideine-2-carboxylate | cytosol | - | none (spontaneous) | -
chlorideion transport out via diffusion | Cl- [extracellular] <=> Cl- [cytosol] | several | - | UNIVERSAL | -
magnesium transport via ABC system | H2O [cytosol] + ATP [cytosol] + Mg_Mg [extracellular] => ADP [cytosol] + Phosphate [cytosol] + H+ [cytosol] + Mg_Mg [cytosol] | several | 3.6.3.2, 7.2.2.m | UNIVERSAL | -
Fe3+-ABC transport | H2O [cytosol] + ATP [cytosol] + fe3 [extracellular] => ADP [cytosol] + Phosphate [cytosol] + H+ [cytosol] + fe3 [cytosol] | several | 3.6.3.30, 7.2.2.e | UNIVERSAL | -
ATP:2,3,2',3'-tetrakis(3-hydroxytetradecanoyl)-D-glucosaminyl-beta- | ATP + Lipid A disaccharide <=> ADP + Lipid IV(A) | cytosol | 2.7.1.130 | INITIALGAPFILLING | -
3-deoxy-D-manno-octulosonic acid transferase | CMP-KDO + Lipid IV(A) <=> CMP + KDO-lipid IV(A) | cytosol | 2.-.-.- | INITIALGAPFILLING | -
3-deoxy-D-manno-octulosonic acid transferase | CMP-KDO + KDO-lipid IV(A) <=> CMP + kdo2-lipid iva | cytosol | 2.-.-.- | INITIALGAPFILLING | -
Endotoxin Synthesis (lauroyl transferase) | kdo2-lipid iva + Dodecanoyl-ACP => Lauroyl-KDO2-lipid IV(A) + ACP | cytosol | 2.3.1.- | INITIALGAPFILLING | -
Endotoxin Synthesis (myristoyl transferase) | Lauroyl-KDO2-lipid IV(A) + Myristoyl-ACP => kdo2-lipid a + ACP | cytosol | 2.3.1.- | INITIALGAPFILLING | -
heptosyltransferase I (LPS core synthesis) | kdo2-lipid a + ADP-L-glycero-D-manno-heptose <=> ADP + heptosyl-kdo2-lipidA | cytosol | 2.4.1.- | INITIALGAPFILLING | -
heptosyltransferase II (LPS core synthesis) | ADP-L-glycero-D-manno-heptose + heptosyl-kdo2-lipidA <=> ADP + heptosyl-heptosyl-kdo2-lipidA | cytosol | 2.4.1.- | INITIALGAPFILLING | -
LPS heptose kinase I (LPS core synthesis) | ATP + heptosyl-heptosyl-kdo2-lipidA <=> ADP + phospho-heptosyl-heptosyl-kdo2-lipidA | cytosol | 2.7.-.- | INITIALGAPFILLING | -
heptosyltransferase III (LPS core synthesis) | ADP-L-glycero-D-manno-heptose + phospho-heptosyl-heptosyl-kdo2-lipidA <=> ADP + heptosyl-phospho-heptosyl-heptosyl-kdo2-lipidA | cytosol | 2.4.1.- | INITIALGAPFILLING | -
LPS heptose kinase II (LPS core synthesis) | ATP + heptosyl-phospho-heptosyl-heptosyl-kdo2-lipidA <=> ADP + phospho-heptosyl-phospho-heptosyl-heptosyl-kdo2-lipidA | cytosol | - | INITIALGAPFILLING | -
3-deoxy-D-manno-octulosonic acid transferase III (LPS core biosynthesis) | CMP-KDO + phospho-heptosyl-phospho-heptosyl-heptosyl-kdo2-lipidA <=> CMP + kdo-phospho-heptosyl-phospho-heptosyl-heptosyl-kdo2-lipidA | cytosol | - | INITIALGAPFILLING | -
sedoheptulose 7-phosphate isomerase | Sedoheptulose7-phosphate <=> D-Glycero-D-manno-heptose7-phosphate | cytosol | 5.-.-.- | INITIALGAPFILLING | -
D-glycero-D-manno-heptose 7-phosphate kinase | ATP + D-Glycero-D-manno-heptose7-phosphate <=> ADP + D-Glycero-D-manno-heptose1-7-bisphosphate | cytosol | 2.7.-.- | INITIALGAPFILLING | -
D-glycero-D-manno-heptose 1,7-bisphosphate phosphatase | H2O + D-Glycero-D-manno-heptose1-7-bisphosphate => Phosphate + H+ + D-Glycero-D-manno-heptose1-phosphate | cytosol | 3.1.-.- | INITIALGAPFILLING | -
D-glycero-D-manno-hepose 1-phosphate adenyltransferase | ATP + D-Glycero-D-manno-heptose1-phosphate <=> PPi + ADP-D-glycero-D-manno-heptose | cytosol | 2.7.-.- | INITIALGAPFILLING | -
ADP-D-glycero-D-manno-heptose 6-epimerase | ADP-D-glycero-D-manno-heptose <=> ADP-L-glycero-D-manno-heptose | cytosol | 5.1.3.20 | INITIALGAPFILLING | -
(R)-3-Hydroxytetradecanoly-[acyl-carrier-protein]:UDP-N-acetyl- | UDP-N-acetylglucosamine + HMA => UDP-3-O-(beta-hydroxymyristoyl)-N-acetylglucosamine + ACP | cytosol | 2.3.1.129 | INITIALGAPFILLING | -
UDP-3-O-acetylglucosamine deacetylase | H2O + UDP-3-O-(beta-hydroxymyristoyl)-N-acetylglucosamine <=> Acetate + UDP-3-O-(beta-hydroxymyristoyl)-D-glucosamine | cytosol | 3.5.1.- | INITIALGAPFILLING | -
N6-Acetyl-LL-2,6-diaminoheptanedioate amidohydrolase | H2O + N-acetyl-LL-2,6-diaminopimelate <=> Acetate + LL-2,6-Diaminopimelate | cytosol | 3.5.1.47 | GAPFILLING | -
UTP:alpha-D-hexose-1-phosphate uridylyltransferase | UTP + D-Galactose 1-phosphate <=> PPi + UDP-galactose | cytosol | 2.7.7.10 | GAPFILLING | -
O-Succinyl-L-homoserine succinate-lyase (adding cysteine) | H2O + O-Succinyl-L-homoserine => NH3 + Succinate + H+ + 2-Oxobutyrate | cytosol | 2.5.1.48 | GAPFILLING | -
ATP:N-acetyl-D-glucosamine 6-phosphotransferase | ATP + N-Acetyl-D-glucosamine <=> ADP + N-Acetyl-D-glucosamine 6-phosphate | cytosol | 2.7.1.59 | GAPFILLING | -
glycolaldehyde:NAD+ oxidoreductase | H2O + NAD + Glycolaldehyde <=> NADH + 2 H+ + Glycolate | cytosol | 1.2.1.21 | GAPFILLING | -
Prephenate:NAD+ oxidoreductase(decarboxylating) | NAD + Prephenate => NADH + CO2 + p-hydroxyphenylpyruvate | cytosol | 1.3.1.43 | GAPFILLING | -
(S)-3-methyl-2-oxopentanoate:NAD+ 2-oxidoreductase | NAD + CoA + 3MOP <=> NADH + CO2 + 2-Methylbutyryl-CoA | cytosol | 1.2.1.25 | GAPFILLING | -
NAD-dependent threonine 4-phosphate dehydrogenase | NAD + 4-(Phosphonooxy)-threonine <=> NADH + H+ + 2-Amino-3-oxo-4-phosphonooxybutyrate | cytosol | 1.1.1.262 | GAPFILLING | -
rxn05116 | H+ + 2-Amino-3-oxo-4-phosphonooxybutyrate => CO2 + 3-Amino-2-oxopropyl phosphate | cytosol | - | none (spontaneous) | -
pyrimidine phosphatase | H2O + 5-Amino-6--5-phosphoribitylaminouracil => Phosphate + H+ + 4--1-D-Ribitylamino-5-aminouracil | cytosol | 3.1.3.- | GAPFILLING | -
(3R)-3-Hydroxyhexanoyl-[acyl-carrier-protein]:NADP+ oxidoreductase | NADP + D-3-Hydroxyhexanoyl-[acp] <=> NADPH + H+ + 3-Oxohexanoyl-[acp] | cytosol | 1.1.1.100 | GAPFILLING | -
(3R)-3-Hydroxydecanoyl-[acyl-carrier-protein]:NADP+ oxidoreductase | NADP + (R)-3-Hydroxydecanoyl-[acyl-carrier protein] <=> NADPH + H+ + 3-oxodecanoyl-acp | cytosol | 1.1.1.100 | GAPFILLING | -
(3R)-3-Hydroxybutanoyl-[acyl-carrier protein]:NADP+ oxidoreductase | NADP + (R)-3-Hydroxybutanoyl-[acyl-carrier protein] <=> NADPH + H+ + Acetoacetyl-ACP | cytosol | 1.1.1.100 | GAPFILLING | -
(3R)-3-Hydroxydodecanoyl-[acyl-carrier-protein]:NADP+ oxidoreductase | NADP + D-3-Hydroxydodecanoyl-[acp] <=> NADPH + H+ + 3-oxododecanoyl-acp | cytosol | 1.1.1.100 | GAPFILLING | -
(3R)-3-Hydroxyoctanoyl-[acyl-carrier-protein]:NADP+ oxidoreductase | NADP + (R)-3-Hydroxyoctanoyl-[acyl-carrier protein] <=> NADPH + H+ + 3-oxooctanoyl-acp | cytosol | 1.1.1.100 | GAPFILLING | -
(3R)-3-Hydroxytetradecanoyl-[acyl-carrier-protein]:NADP+ | NADP + HMA <=> NADPH + H+ + 3-oxotetradecanoyl-acp | cytosol | 1.1.1.100 | GAPFILLING | -
Thiamine transport in via proton symport | H+ [extracellular] + Thiamin [extracellular] => H+ [cytosol] + Thiamin [cytosol] | several | - | GAPFILLING | -
calcium transport via ABC system | H2O [cytosol] + ATP [cytosol] + Ca2+ [extracellular] => ADP [cytosol] + Phosphate [cytosol] + Ca2+ [cytosol] + H+ [cytosol] | several | 3.6.3.- | GAPFILLING | -
2-succinyl-6-hydroxy-2,4-cyclohexadiene-1-carboxylate synthase | 2-Succinyl-5-enolpyruvyl-6-hydroxy-3-cyclohexene-1-carboxylate => Pyruvate + SHCHC | cytosol | 4.2.99.20 | GAPFILLING | -
pyruvate oxidase | H2O + Pyruvate + Ubiquinone-8 => CO2 + Acetate + Ubiquinol-8 | cytosol | 1.2.2.2, 1.2.5.1 | peg.2130 | -
UDP-N-acetyl-D-mannosamine:NAD+ 1-oxidoreductase | H2O + 2 NAD + UDP-N-acetyl-D-mannosamine <=> 2 NADH + 3 H+ + UDP-N-acetyl-D-mannosaminouronate | cytosol | 1.1.1.- | peg.822 | -
ZN2t4 | Zn2+ [cytosol] + H+ [extracellular] + K+ [extracellular] <=> Zn2+ [extracellular] + H+ [cytosol] + K+ [cytosol] | several | - | peg.3023 | -
Zinc-ABC transport | H2O [cytosol] + ATP [cytosol] + Zn2+ [extracellular] => ADP [cytosol] + Phosphate [cytosol] + Zn2+ [cytosol] + H+ [cytosol] | several | 3.A.1.15.-, 7.2.2.s | peg.683 and peg.870 and peg.871 | -
Copper transport via ABC system | H2O [cytosol] + ATP [cytosol] + Cu2+ [extracellular] => ADP [cytosol] + Phosphate [cytosol] + Cu2+ [cytosol] + H+ [cytosol] | several | - | peg.1592 | -
Copper export via ATPase | H2O [cytosol] + ATP [cytosol] + Cu2+ [cytosol] => ADP [cytosol] + Phosphate [cytosol] + Cu2+ [extracellular] + H+ [cytosol] | several | 3.6.3.-, 3.6.3.4, 3.A.3.-.- | peg.1592 | -